# Phosphatidylethanolamine Biosynthesis PE(24:0/22:1(13Z)) (SMP0015859, PW016731)

Organism: Homo sapiens
Category: Metabolite Pathway / Metabolic

## Reactions and transport
1. L-Serine + PC(24:0/22:1(13Z)) => PS(24:0/22:1(13Z)) + Choline; catalysed by Phosphatidylserine synthase 1 (PTDSS1); EC 2.7.8.-
2. PS(24:0/22:1(13Z)) => PE(24:0/22:1(13Z)) + Carbon dioxide; catalysed by Phosphatidylserine decarboxylase proenzyme (PISD)
3. Ethanolamine + Adenosine triphosphate => Adenosine diphosphate + Hydrogen Ion + O-Phosphoethanolamine; catalysed by Choline kinase alpha (CHKA); EC 2.7.1.82
4. Cytidine triphosphate + O-Phosphoethanolamine => CDP-Ethanolamine + Pyrophosphate; catalysed by Ethanolamine-phosphate cytidylyltransferase (PCYT2); EC 2.7.7.14
5. DG(24:0/22:1(13Z)/0:0) + CDP-Ethanolamine => Cytidine monophosphate + PE(24:0/22:1(13Z)); catalysed by Choline/ethanolaminephosphotransferase 1 (CEPT1)

## Linked pathways
Phosphatidylcholine Biosynthesis via PC(24:0/22:1(13Z))

## Proteins
Phosphatidylserine synthase 1 (PTDSS1, P48651); Phosphatidylserine decarboxylase proenzyme (PISD, Q9UG56); Ethanolamine-phosphate cytidylyltransferase (PCYT2, Q99447); Choline/ethanolaminephosphotransferase 1 (CEPT1, Q9Y6K0); Choline kinase alpha (CHKA, P35790)

## Metabolites
Adenosine diphosphate; Adenosine triphosphate; CDP-Ethanolamine; Carbon dioxide; Choline; Cytidine monophosphate; Cytidine triphosphate; DG(24:0/22:1(13Z)/0:0); Ethanolamine; Hydrogen Ion; L-Serine; O-Phosphoethanolamine; PC(24:0/22:1(13Z)); PE(24:0/22:1(13Z)); PS(24:0/22:1(13Z)); Pyrophosphate

## Description
Phosphatidylethanolamines (PE) are a class of phospholipids that incorporate a phosphoric acid headgroup into a diacylglycerol backbone. They are the second most abundant phospholipid in eukaryotic cell membranes, and contrary to phosphatidylcholine, it is concentrated with phosphatidylserine in the cell membrane's inner leaflet. In Homo sapiens, there exist two phosphatidylethanolamine biosynthesis pathways. In the visualization, all enzymes that are dark green in colour are membrane-localized. The first pathway synthesizes phosphatidylethanolamine from ethanolamine via the Kennedy pathway. First, the cytosol-localized enzyme choline/ethanolamine kinase catalyzes the conversion of choline into phosphocholine. Second, choline-phosphate cytidylyltransferase, localized to the endoplasmic reticulum membrane, catalyzes the conversion of phosphocholine to CDP-choline. Last, choline/ethanolaminephosphotransferase catalyzes phosphatidylcholine biosynthesis from CDP-choline. It requires either magnesium or manganese ions as cofactors. Phosphatidylethanolamine is also synthesized from phosphatidylserine at the mitochondrial inner membrane by phosphatidylserine decarboxylase. Phosphatidylserine, itself, is synthesized using a base-exchange reaction with phosphatidylcholine. This reaction is catalyzed by phosphatidylserine synthase which is located in the endoplasmic reticulum membrane.

## References
PMID 22791820, PMID 10893425, PMID 19915674, PMID 1618328, PMID 16554811, PMID 15489334, PMID 9083101, PMID 14702039